One subsystem of Core_model_1_0_0_alpha (Subasree514/Flux_Simulations), a genome-scale metabolic model of an organism or community that the file does not name: 18 reactions.

1. 2.7.1.90-RXN:Diphosphate--fructose-6-phosphate 1-phosphotransferase
   FRUCTOSE-6P + PPi <=> H+ + FRUCTOSE-16-DIPHOSPHATE + Pi  (cytoplasm)

2. F16ALDOLASE-RXN:Fructose-bisphosphate aldolase, EC 4.1.2.13
   FRUCTOSE-16-DIPHOSPHATE <=> DIHYDROXY-ACETONE-PHOSPHATE + Glyceraldehyde3-phosphate  (cytoplasm)

3. TRIOSEPISOMERIZATION-RXN:Triosephosphate isomerase, EC 5.3.1.1
   Glyceraldehyde3-phosphate <=> DIHYDROXY-ACETONE-PHOSPHATE  (cytoplasm)

4. 1.2.1.9-RXN:Glyceraldehyde-3-phosphate dehydrogenase (NADP+)
   NADP + H2O + Glyceraldehyde3-phosphate => 2 H+ + 3-Phosphoglycerate + NADPH  (cytoplasm)

5. 3PGAREARR-RXN:Phosphoglycerate mutase, EC 5.4.2.1
   3-Phosphoglycerate <=> 2-PG  (cytoplasm)

6. 2PGADEHYDRAT-RXN:Phosphopyruvate hydratase, EC 4.2.1.11
   2-PG <=> H2O + PHOSPHO-ENOL-PYRUVATE  (cytoplasm)

7. PEPDEPHOS-RXN:Pyruvate kinase, EC 2.7.1.40
   H+ + PHOSPHO-ENOL-PYRUVATE + ADP => ATP + Pyruvate  (cytoplasm)

8. PHOSGLYPHOS-RXN:Phosphoglycerate kinase, EC 2.7.2.3
   3-Phosphoglycerate + ATP <=> ADP + 1,3-Bisphospho-D-glycerate  (cytoplasm)

9. GAPOXNPHOSPHN-RXN:Glyceraldehyde 3-phosphate dehydrogenase (phosphorylating), EC 1.2.1.12
   Glyceraldehyde3-phosphate + Pi + NAD <=> H+ + NADH + 1,3-Bisphospho-D-glycerate  (cytoplasm)

10. 3PGAREARR-RXN:Phosphoglycerate mutase, EC 5.4.2.1
   3-Phosphoglycerate <=> 2-PG  (plastid)

11. 2PGADEHYDRAT-RXN:Phosphopyruvate hydratase, EC 4.2.1.11
   2-PG <=> H2O + PHOSPHO-ENOL-PYRUVATE  (plastid)

12. PEPDEPHOS-RXN:Pyruvate kinase, EC 2.7.1.40
   PHOSPHO-ENOL-PYRUVATE + H+ + ADP => Pyruvate + ATP  (plastid)

13. 6PFRUCTPHOS-RXN:NIL, EC 2.7.1.11
   FRUCTOSE-6P + ATP => H+ + FRUCTOSE-16-DIPHOSPHATE + ADP  (cytoplasm)

14. 6PFRUCTPHOS-RXN:NIL, EC 2.7.1.11
   ATP + FRUCTOSE-6P => H+ + FRUCTOSE-16-DIPHOSPHATE + ADP  (plastid)

15. F16ALDOLASE-RXN:Fructose-bisphosphate aldolase, EC 4.1.2.13
   FRUCTOSE-16-DIPHOSPHATE <=> Glyceraldehyde3-phosphate + DIHYDROXY-ACETONE-PHOSPHATE  (plastid)

16. TRIOSEPISOMERIZATION-RXN:Triosephosphate isomerase, EC 5.3.1.1
   Glyceraldehyde3-phosphate <=> DIHYDROXY-ACETONE-PHOSPHATE  (plastid)

17. GAPOXNPHOSPHN-RXN:Glyceraldehyde 3-phosphate dehydrogenase (phosphorylating), EC 1.2.1.12
   Glyceraldehyde3-phosphate + Pi + NAD <=> H+ + NADH + 1,3-Bisphospho-D-glycerate  (plastid)

18. PHOSGLYPHOS-RXN:Phosphoglycerate kinase, EC 2.7.2.3
   ATP + 3-Phosphoglycerate <=> 1,3-Bisphospho-D-glycerate + ADP  (plastid)

Subsystem: glycolysis IV